bin53.mdl (vicru93/Community-scale-metabolic-modelling-in-AD): Transport, extracellular
Organism: an organism or community that the file does not name
11 reactions and 25 genes.
The model file names no subsystems; reactions are grouped by the subsystem or pathway that their identifiers have in BiGG, VMH, KEGG or MetaCyc, so a group may be only a fragment of its pathway.

1. Transport of succinate, extracellular, EC 2.A.56.-.-
   Succinate [extracellular space] + H+ [extracellular space] <-> Succinate [cytosol] + H+ [cytosol]
   Genes: bin53.fa_assembly.RAST.CDS.363 and bin53.fa_assembly.RAST.CDS.1811 and bin53.fa_assembly.RAST.CDS.1811_mRNA and bin53.fa_assembly.RAST.CDS.1613 and bin53.fa_assembly.RAST.CDS.1613_mRNA and bin53.fa_assembly.RAST.CDS.363_mRNA

2. potassium irreversible transport via proton symporter, EC 2.A.37.-.-
   H+ [extracellular space] + K+ [extracellular space] <-> H+ [cytosol] + K+ [cytosol]
   Genes: (bin53.fa_assembly.RAST.CDS.60_mRNA and bin53.fa_assembly.RAST.CDS.60 and bin53.fa_assembly.RAST.CDS.61 and bin53.fa_assembly.RAST.CDS.61_mRNA) or (bin53.fa_assembly.RAST.CDS.62 and bin53.fa_assembly.RAST.CDS.62_mRNA)

3. L-lactate reversible transport via proton symport
   H+ [extracellular space] + L-Lactate [extracellular space] <-> H+ [cytosol] + L-Lactate [cytosol]
   Genes: bin53.fa_assembly.RAST.CDS.611_mRNA and bin53.fa_assembly.RAST.CDS.611

4. Proton sodium antiport
   H+ [cytosol] + Na+ [extracellular space] <-> H+ [extracellular space] + Na+ [cytosol]
   Genes: (bin53.fa_assembly.RAST.CDS.459_mRNA and bin53.fa_assembly.RAST.CDS.459) or bin53.fa_assembly.RAST.CDS.1156 or (bin53.fa_assembly.RAST.CDS.1341_mRNA and bin53.fa_assembly.RAST.CDS.1341)

5. phosphate transport in/out via three Na+ symporter, EC 2.A.58.-.-
   Phosphate [extracellular space] + 3 Na+ [extracellular space] -> Phosphate [cytosol] + 3 Na+ [cytosol]
   Genes: bin53.fa_assembly.RAST.CDS.1430 and bin53.fa_assembly.RAST.CDS.1430_mRNA

6. choline transport via proton symport (periplasm)
   H+ [extracellular space] + Choline [extracellular space] <-> H+ [cytosol] + Choline [cytosol]
   Genes: (bin53.fa_assembly.RAST.CDS.526 and bin53.fa_assembly.RAST.CDS.526_mRNA) or (bin53.fa_assembly.RAST.CDS.1739_mRNA and bin53.fa_assembly.RAST.CDS.1739)

7. Ammonia transport via diffusion
   NH3 [extracellular space] <-> NH3 [cytosol]

8. acetate reversible transport via proton symport, EC 2.A.1.13.-
   Acetate [extracellular space] + H+ [extracellular space] <-> Acetate [cytosol] + H+ [cytosol]

9. sulfite transport via diffusion (extracellular to periplasm)
   Sulfite [cytosol] <-> Sulfite [extracellular space]

10. Thiamine transporter
   H+ [extracellular space] + Thiamin [extracellular space] -> H+ [cytosol] + Thiamin [cytosol]

11. NADP transporter
   NADP [extracellular space] -> NADP [cytosol]

Genes: bin53.fa_assembly.RAST.CDS.363, bin53.fa_assembly.RAST.CDS.1811, bin53.fa_assembly.RAST.CDS.1811_mRNA, bin53.fa_assembly.RAST.CDS.1613, bin53.fa_assembly.RAST.CDS.1613_mRNA, bin53.fa_assembly.RAST.CDS.363_mRNA, bin53.fa_assembly.RAST.CDS.60_mRNA, bin53.fa_assembly.RAST.CDS.60, bin53.fa_assembly.RAST.CDS.61, bin53.fa_assembly.RAST.CDS.61_mRNA, bin53.fa_assembly.RAST.CDS.62, bin53.fa_assembly.RAST.CDS.62_mRNA, bin53.fa_assembly.RAST.CDS.611_mRNA, bin53.fa_assembly.RAST.CDS.611, bin53.fa_assembly.RAST.CDS.459_mRNA, bin53.fa_assembly.RAST.CDS.459, bin53.fa_assembly.RAST.CDS.1156, bin53.fa_assembly.RAST.CDS.1341_mRNA, bin53.fa_assembly.RAST.CDS.1341, bin53.fa_assembly.RAST.CDS.1430, bin53.fa_assembly.RAST.CDS.1430_mRNA, bin53.fa_assembly.RAST.CDS.526, bin53.fa_assembly.RAST.CDS.526_mRNA, bin53.fa_assembly.RAST.CDS.1739_mRNA, bin53.fa_assembly.RAST.CDS.1739